# Lysine degradation - Staphylococcus pseudintermedius ED99
KEGG pathway sdt00310
Organism: Staphylococcus pseudintermedius ED99 (Prokaryotes > Bacteria > Bacilli > Staphylococcus)
Projected from a reference pathway through KEGG orthologs, so not all of it need apply to this organism.
Class: Metabolism > Amino acid metabolism

## Reactions
- 5-Oxopentanoate <=> Glutarate. 5-Oxopentanoate + NAD+ + H2O <=> Glutarate + NADH + H+ (R02401, EC 1.2.1.20). Catalysed by succinate-semialdehyde dehydrogenase / glutarate-semialdehyde dehydrogenase: gabD (SPSE_0263).
- Glutaryl-CoA => Crotonoyl-CoA. Glutaryl-CoA + Electron-transferring flavoprotein <=> Crotonoyl-CoA + Reduced electron-transferring flavoprotein + CO2 (R02488, EC 1.3.8.6). Catalysed by glutaryl-CoA dehydrogenase: SPSE_0174.
- Acetoacetyl-CoA => Acetyl-CoA. 2 Acetyl-CoA <=> CoA + Acetoacetyl-CoA (R00238, EC 2.3.1.9). Catalysed by acetyl-CoA C-acetyltransferase: vraB (SPSE_2197).
- [Dihydrolipoyllysine-residue succinyltransferase] S-glutaryldihydrolipoyllysine => Glutaryl-CoA. Glutaryl-CoA + Enzyme N6-(dihydrolipoyl)lysine <=> CoA + [Dihydrolipoyllysine-residue succinyltransferase] S-glutaryldihydrolipoyllysine (R02571, EC 2.3.1.61). Catalysed by 2-oxoglutarate dehydrogenase E2 component (dihydrolipoamide succinyltransferase): sucB (SPSE_1373).
- Enzyme N6-(dihydrolipoyl)lysine => Enzyme N6-(lipoyl)lysine. Enzyme N6-(dihydrolipoyl)lysine + NAD+ <=> Enzyme N6-(lipoyl)lysine + NADH + H+ (R07618, EC 1.8.1.4). Catalysed by dihydrolipoyl dehydrogenase: pdhD (SPSE_1695), SPSE_1282.
- D-Lysine <=> 6-Amino-2-oxohexanoate. D-Lysine + 2-Oxo acid <=> 6-Amino-2-oxohexanoate + D-Amino acid (R02851, EC 2.6.1.21). Catalysed by D-alanine transaminase: dat (SPSE_1043).
- 4-Trimethylammoniobutanal => 4-Trimethylammoniobutanoate. 4-Trimethylammoniobutanal + NAD+ + H2O <=> 4-Trimethylammoniobutanoate + NADH + H+ (R03283, EC 1.2.1.3). Catalysed by aldehyde dehydrogenase (NAD+): aldA1 (SPSE_0383), SPSE_0703.
